One subsystem of AU3 (SystemsBioinformatics/pub-data), a genome-scale metabolic model of Lactiplantibacillus plantarum WCFS1: 7 reactions and 12 genes.

1. L PipecolateNADP 2 oxidoreductase, EC 1.5.1.1, 1.5.1.21, 1.5.1.25
   H+ + NADPH + Delta1-Piperideine-2-carboxylate -> L-pipecolic acid; piperidine-2-carboxylic acid + NADP+  (cytosol)
   Genes: (lp_1082) or (lp_3150)

2. L-Cysteate:2-oxoglutarate aminotransferase, EC 2.6.1.1
   L-Cysteate + 2-Oxoglutarate <-> 3-Sulfopyruvate + L-Glutamate  (cytosol)
   Genes: lp_1739

3. Aspartate transaminase, EC 2.6.1.1
   L-Aspartate + 2-Oxoglutarate <-> L-Glutamate + Oxaloacetate  (cytosol)
   Genes: (lp_2684) or (lp_1739) or (lp_1280) or (lp_0710) or (lp_0874) or (lp_0339) or (lp_2057)

4. Histidinol-phosphate transaminase, EC 2.6.1.9
   3-(Imidazol-4-yl)-2-oxopropyl phosphate + L-Glutamate -> L-Histidinol phosphate + 2-Oxoglutarate  (cytosol)
   Genes: lp_2551

5. 3-sulfino-alanine transaminase (irreversible), EC 2.6.1.1
   H+ + 3-Sulfino-L-alanine + 2-Oxoglutarate -> L-Glutamate + 3-Sulfinopyruvate  (cytosol)
   Genes: lp_1739

6. Phenylalanine transaminase, EC 2.6.1.1, 2.6.1.5, 2.6.1.57
   2-Oxoglutarate + L-Phenylalanine <-> Phenylpyruvate + L-Glutamate  (cytosol)
   Genes: (lp_1739) or (lp_2551) or (lp_2557) or (lp_2684) or (lp_1280) or (lp_0874) or (lp_0339) or (lp_2057) or (lp_2390)

7. Methionine transaminase, EC 2.6.1.5, 2.6.1.57
   4-Methylthio-2-oxobutanoate + L-Glutamate <-> H+ + 2-Oxoglutarate + L-Methionine  (cytosol)
   Genes: lp_1280

Subsystem: map00960